GCA_000297775.1 (dienerlab/2026_strain_course): sedoheptulose bisphosphate bypass
Organism: an organism or community that the file does not name
4 reactions and 1 gene.

1. D-fructose-1,6-bisphosphate D-glyceraldehyde-3-phosphate-lyase (glycerone-phosphate-forming), EC 4.1.2.13
   D-fructose-1,6-bisphosphate <=> Glycerone-phosphate + Glyceraldehyde3-phosphate  (cytosol)
   Genes: JH815522_1_25

2. Sedoheptulose 1,7-bisphosphate D-glyceraldehyde-3-phosphate-lyase, EC 4.1.2.13
   Sedoheptulose 1,7-bisphosphate <=> Glycerone-phosphate + D-Erythrose4-phosphate  (cytosol)
   Genes: JH815522_1_25

3. D-Fructose 1-phosphate D-glyceraldehyde-3-phosphate-lyase, EC 4.1.2.13
   D-fructose-1-phosphate <=> Glycerone-phosphate + D-Glyceraldehyde  (cytosol)
   Genes: JH815522_1_25

4. beta-D-fructose-1,6-bisphosphate D-glyceraldehyde-3-phosphate-lyase (glycerone-phosphate-forming), EC 4.1.2.13
   1,6-di-O-phosphonato-beta-D-fructofuranose <=> Glycerone-phosphate + Glyceraldehyde3-phosphate  (cytosol)
   Genes: JH815522_1_25